A KEGG organism pathway
Organism: Ralstonia pseudosolanacearum RS 476 (Prokaryotes > Bacteria > Betaproteobacteria > Ralstonia)
The steps and any description are KEGG's general ones. This genome's genes are matched to them by orthology.

Reaction sequence 1 (genes listed for only part of it)
1. 5-Phospho-alpha-D-ribose 1-diphosphate <=> 1-(5-Phospho-D-ribosyl)-ATP. 1-(5-Phospho-D-ribosyl)-ATP + Diphosphate <=> ATP + 5-Phospho-alpha-D-ribose 1-diphosphate (R01071, EC 2.4.2.17). Catalysed by ATP phosphoribosyltransferase: CDC45_15055; ATP phosphoribosyltransferase regulatory subunit: CDC45_06315.
2. 1-(5-Phospho-D-ribosyl)-ATP => Phosphoribosyl-AMP. 1-(5-Phospho-D-ribosyl)-ATP + H2O <=> Phosphoribosyl-AMP + Diphosphate (R04035, EC 3.6.1.31). Catalysed by phosphoribosyl-ATP pyrophosphohydrolase: CDC45_15010.
3. Phosphoribosyl-AMP => 5-(5-Phospho-D-ribosylaminoformimino)-1-(5-phosphoribosyl)-imidazole-4-carboxamide. Phosphoribosyl-AMP + H2O <=> 5-(5-Phospho-D-ribosylaminoformimino)-1-(5-phosphoribosyl)-imidazole-4-carboxamide (R04037, EC 3.5.4.19). Catalysed by phosphoribosyl-AMP cyclohydrolase: CDC45_15015.
4. 5-(5-Phospho-D-ribosylaminoformimino)-1-(5-phosphoribosyl)-imidazole-4-carboxamide <=> N-(5'-Phospho-D-1'-ribulosylformimino)-5-amino-1-(5''-phospho-D-ribosyl)-4-imidazolecarboxamide (R04640, EC 5.3.1.16). Catalysed by phosphoribosylformimino-5-aminoimidazole carboxamide ribotide isomerase: hisA (CDC45_15025).
5. N-(5'-Phospho-D-1'-ribulosylformimino)-5-amino-1-(5''-phospho-D-ribosyl)-4-imidazolecarboxamide => D-erythro-1-(Imidazol-4-yl)glycerol 3-phosphate. N-(5'-Phospho-D-1'-ribulosylformimino)-5-amino-1-(5''-phospho-D-ribosyl)-4-imidazolecarboxamide + L-Glutamine <=> D-erythro-1-(Imidazol-4-yl)glycerol 3-phosphate + 1-(5'-Phosphoribosyl)-5-amino-4-imidazolecarboxamide + L-Glutamate (R04558, EC 4.3.2.10). Catalysed by imidazole glycerol-phosphate synthase subunit HisF: CDC45_15020; imidazole glycerol-phosphate synthase subunit HisH: hisH (CDC45_15030).
6. D-erythro-1-(Imidazol-4-yl)glycerol 3-phosphate => 3-(Imidazol-4-yl)-2-oxopropyl phosphate. D-erythro-1-(Imidazol-4-yl)glycerol 3-phosphate <=> 3-(Imidazol-4-yl)-2-oxopropyl phosphate + H2O (R03457, EC 4.2.1.19). Catalysed by imidazoleglycerol-phosphate dehydratase: CDC45_15040.
7. 3-(Imidazol-4-yl)-2-oxopropyl phosphate <=> L-Histidinol phosphate. L-Histidinol phosphate + 2-Oxoglutarate <=> 3-(Imidazol-4-yl)-2-oxopropyl phosphate + L-Glutamate (R03243, EC 2.6.1.9). Catalysed by histidinol-phosphate aminotransferase: CDC45_04650, CDC45_15045.
8. L-Histidinol phosphate => L-Histidinol. Reaction R03013. No gene is listed for this step.
9. L-Histidinol => L-Histidinal. L-Histidinol + NAD+ <=> L-Histidinal + NADH + H+ (R03012, EC 1.1.1.23). Catalysed by histidinol dehydrogenase: hisD (CDC45_15050).
10. L-Histidinal => L-Histidine. L-Histidinal + H2O + NAD+ <=> L-Histidine + NADH + H+ (R01163, EC 1.1.1.23). Catalysed by histidinol dehydrogenase: hisD.

Reaction sequence 2 (genes listed for only part of it)
1. L-Histidine => Urocanate. L-Histidine <=> Urocanate + Ammonia (R01168, EC 4.3.1.3). Catalysed by histidine ammonia-lyase: hutH (CDC45_13465), CDC45_19450.
2. Urocanate => 4-Imidazolone-5-propanoate. 4-Imidazolone-5-propanoate <=> Urocanate + H2O (R02914, EC 4.2.1.49). Catalysed by urocanate hydratase: CDC45_13470.
3. 4-Imidazolone-5-propanoate => N-Formimino-L-glutamate. 4-Imidazolone-5-propanoate + H2O <=> N-Formimino-L-glutamate (R02288, EC 3.5.2.7). Catalysed by imidazolonepropionase: CDC45_13455.
4. N-Formimino-L-glutamate => N-Formyl-L-glutamate. Reaction R02286. No gene is listed for this step.
5. N-Formyl-L-glutamate => L-Glutamate. Reaction R00525. No gene is listed for this step.
* Alternative to steps 4-5: N-Formimino-L-glutamate => L-Glutamate. N-Formimino-L-glutamate + H2O <=> L-Glutamate + Formamide (R02285, EC 3.5.3.8). Catalysed by formiminoglutamase: CDC45_13460.

Further reactions
* L-Histidine => Hercynine. L-Histidine + 3 S-Adenosyl-L-methionine + H+ <=> Hercynine + 3 S-Adenosyl-L-homocysteine (R01169, EC 2.1.1.44). Catalysed by L-histidine Nalpha-methyltransferase: egtD (CDC45_04875).
* Imidazole-4-acetaldehyde => Imidazole-4-acetate. Imidazole-4-acetaldehyde + NAD+ + H2O <=> Imidazole-4-acetate + NADH + H+ (R04065, EC 1.2.1.3). Catalysed by aldehyde dehydrogenase (NAD+): CDC45_07510, CDC45_11975.

Compounds on the reference map, across all species
L-Glutamate; 2-Oxoglutarate; L-Aspartate; 5-Phospho-alpha-D-ribose 1-diphosphate; L-Histidine; Carnosine; Histamine; N-Formimino-L-glutamate; Urocanate; L-Histidinol; N-Formyl-L-aspartate; N-Formyl-L-glutamate; L-Histidinol phosphate; N(pi)-Methyl-L-histidine; beta-Alanyl-N(pi)-methyl-L-histidine; 3-(Imidazol-4-yl)-2-oxopropyl phosphate; L-Histidinal; 1-(5-Phospho-D-ribosyl)-ATP; Phosphoribosyl-AMP; Imidazole-4-acetate; Imidazol-5-yl-pyruvate; N-Formimino-L-aspartate; 4-Imidazolone-5-propanoate; 1-(5-Phosphoribosyl)imidazole-4-acetate; D-erythro-1-(Imidazol-4-yl)glycerol 3-phosphate; 1-(5'-Phosphoribosyl)-5-amino-4-imidazolecarboxamide; 5-(5-Phospho-D-ribosylaminoformimino)-1-(5-phosphoribosyl)-imidazole-4-carboxamide; N-(5'-Phospho-D-1'-ribulosylformimino)-5-amino-1-(5''-phospho-D-ribosyl)-4-imidazolecarboxamide; N-Methylhistamine; Imidazole-4-acetaldehyde; (1-Ribosylimidazole)-4-acetate; 4-Imidazolone-5-acetate; 4-(beta-Acetylaminoethyl)imidazole; Hydantoin-5-propionate; Imidazole lactate; Ergothioneine; Thiourocanic acid; 4-Oxoglutaramate; Hercynine; Methylimidazole acetaldehyde; Methylimidazoleacetic acid; N-Carbamyl-L-glutamate; Isoglutamine; Formylisoglutamine; Dihydrourocanate; S-(Hercyn-2-yl)-L-cysteine S-oxide; gamma-L-Glutamyl-S-(hercyn-2-yl)-L-cysteine S-oxide

The pathway described above: Histidine metabolism - Ralstonia pseudosolanacearum RS 476
KEGG pathway rpu00340
Class: Metabolism > Amino acid metabolism

Modules complete in this genome
* Histidine biosynthesis, PRPP => histidine (M00026)
* Histidine degradation, histidine => N-formiminoglutamate => glutamate (M00045)

Related pathways
* Pentose phosphate pathway; Purine metabolism; Alanine, aspartate and glutamate metabolism
